LrGG_Model (egreen18/LrGG_GEM): Arginine and proline metabolism
Organism: an organism or community that the file does not name
23 reactions and 12 genes.
The model file names no subsystems; reactions are grouped by the subsystem or pathway that their identifiers have in BiGG, VMH, KEGG or MetaCyc, so a group may be only a fragment of its pathway.

- H2O + N2-Acetyl-L-ornithine -> Acetate + Ornithine in the cytosol. Acetylornithine deacetylase (EC 3.5.1.16), encoded by lcl_NC_013198_1_prot_WP_014569102_1_458. BioCyc: META:ACETYLORNDEACET-RXN
BioPath Reaction: RXN00374
MetaNetX (MNX) Equation: MNXR30607
KEGG Reaction: R00669
RHEA: 15941;15942;15943;15944
UniPathway Reaction: UCR00669;UER00110
- Ornithine + Carbamoyl phosphate <-> Phosphate + H+ + L-Citrulline in the cytosol. Ornithine carbamoyltransferase (EC 2.1.3.3), no gene assigned. BioCyc: META:ORNCARBAMTRANSFER-RXN;META:RXN-13482
BioPath Reaction: RXN00958
MetaNetX (MNX) Equation: MNXR51003
KEGG Reaction: R01398
RHEA: 19513;19514;19515;19516
UniPathway Reaction: UCR01398;UER00112;UER00271;UER00365
- ATP + L-Aspartate + L-Citrulline -> H+ + AMP + Diphosphate + N(omega)-(L-Arginino)succinate in the cytosol. Argininosuccinate synthase (EC 6.3.4.5), encoded by lcl_NC_013198_1_prot_WP_005685012_1_2744. BioCyc: META:ARGSUCCINSYN-RXN
BioPath Reaction: RXN01485
MetaNetX (MNX) Equation: MNXR783
KEGG Reaction: R01954
RHEA: 10932;10933;10934;10935
UniPathway Reaction: UCR01954;UER00113;UER00272
- N(omega)-(L-Arginino)succinate <-> Fumarate + L-Arginine in the cytosol. Argininosuccinate lyase (EC 4.3.2.1), encoded by lcl_NC_013198_1_prot_WP_005685013_1_2745. BioCyc: META:ARGSUCCINLYA-RXN
BioPath Reaction: RXN00832
MetaNetX (MNX) Equation: MNXR782
KEGG Reaction: R01086
RHEA: 24020;24021;24022;24023
UniPathway Reaction: UCR01086;UER00114;UER00273
- H+ + Ornithine -> CO2 + Putrescine in the cytosol. Ornithine Decarboxylase (EC 4.1.1.17), encoded by lcl_NC_013198_1_prot_WP_005684411_1_1661. BioCyc: META:ORNDECARBOX-RXN
BioPath Reaction: RXN01309
MetaNetX (MNX) Equation: MNXR32049
KEGG Reaction: R00670
RHEA: 22964;22965;22966;22967
UniPathway Reaction: UCR00670;UER00288
- S-Adenosylmethioninamine + Putrescine -> H+ + 5-Methylthioadenosine + Spermidine in the cytosol. Spermidine synthase (EC 2.5.1.16), no gene assigned. BioCyc: META:SPERMIDINESYN-RXN
BioPath Reaction: RXN00464
MetaNetX (MNX) Equation: MNXR4892
KEGG Reaction: R01920
RHEA: 12721;12722;12723;12724
UniPathway Reaction: UCR01920;UER00314
- H2O + 5-Methylthioadenosine -> Adenine + 5-Methylthio-D-ribose in the cytosol. Methylthioadenosine nucleosidase (EC 3.2.2.9), encoded by lcl_NC_013198_1_prot_WP_014569594_1_1263. BioCyc: META:METHYLTHIOADENOSINE-NUCLEOSIDASE-RXN
MetaNetX (MNX) Equation: MNXR3638
KEGG Reaction: R01401
RHEA: 13617;13618;13619;13620
UniPathway Reaction: UCR01401;UER00871
- ATP + 5-Methylthio-D-ribose -> ADP + H+ + 5-Methylthio-5-deoxy-D-ribose 1-phosphate in the cytosol. 5-methylthioribose kinase (EC 2.7.1.100), no gene assigned. BioCyc: META:5-METHYLTHIORIBOSE-KINASE-RXN
MetaNetX (MNX) Equation: MNXR3651
KEGG Reaction: R04143
RHEA: 22312;22313;22314;22315
UniPathway Reaction: UCR04143;UER00872
- 5-Methylthio-5-deoxy-D-ribose 1-phosphate <-> 5-Methylthio-5-deoxy-D-ribulose 1-phosphate in the cytosol. 5-methylthioribose-1-phosphate isomerase (EC 5.3.1.23), no gene assigned. BioCyc: META:5.3.1.23-RXN
MetaNetX (MNX) Equation: MNXR3650
KEGG Reaction: R04420
RHEA: 19989;19990;19991;19992
UniPathway Reaction: UCR04420;UER00874
- 5-Methylthio-5-deoxy-D-ribulose 1-phosphate -> H2O + 2,3-diketo-5-methylthio-1-phosphopentane in the cytosol. 5-Methylthio-5-deoxy-D-ribulose 1-phosphate dehydratase (EC 4.2.1.109), no gene assigned. MetaNetX (MNX) Equation: MNXR50983
- 3 H2O + 2 NAD+ + 2,3-diketo-5-methylthio-1-phosphopentane -> Phosphate + 4 H+ + 2 NADH + Formate + 2-keto-4-methylthiobutyrate in the cytosol. 2,3-diketo-5-methylthio-1-phosphopentane degradation reaction, no gene assigned. MetaNetX (MNX) Equation: MNXR82300
- L-Glutamate + 2-keto-4-methylthiobutyrate -> 2-Oxoglutarate + L-Methionine in the cytosol. 2-keto-4-methylthiobutyrate transamination (EC 2.6.1.5, 2.6.1.57), encoded by lcl_NC_013198_1_prot_WP_005684356_1_1618. MetaNetX (MNX) Equation: MNXR84396
- 2-Oxoglutarate + N2-Acetyl-L-ornithine <-> L-Glutamate + N-Acetyl-L-glutamate 5-semialdehyde in the cytosol. Acetylornithine transaminase (EC 2.6.1.11), no gene assigned. BioCyc: META:ACETYLORNTRANSAM-RXN
MetaNetX (MNX) Equation: MNXR30610
KEGG Reaction: R02283
RHEA: 18049;18050;18051;18052
UniPathway Reaction: UCR02283;UER00109
- H2O + N-Acetyl-L-glutamate 5-semialdehyde -> Acetate + L-Glutamate 5-semialdehyde in the cytosol. N-acetylornithine deacetylase, encoded by lcl_NC_013198_1_prot_WP_014569102_1_458. RHEA: 30503;30504;30505;30506
MetaNetX (MNX) Equation: MNXR3742
- L-Glutamate 5-semialdehyde -> H2O + H+ + 1-Pyrroline-5-carboxylate in the cytosol. L-glutamate 5-semialdehyde dehydratase (spontaneous), spontaneous (no gene). BioCyc: META:SPONTPRO-RXN
BioPath Reaction: RXN01473
MetaNetX (MNX) Equation: MNXR69079
KEGG Reaction: R03314
RHEA: 28234;28235;28236;28237
UniPathway Reaction: UCR03314
- 2 H+ + NADPH + 1-Pyrroline-5-carboxylate -> NADP+ + L-Proline in the cytosol. Pyrroline-5-carboxylate reductase (EC 1.5.1.2), encoded by lcl_NC_013198_1_prot_WP_014569793_1_1824. BioCyc: META:PYRROLINECARBREDUCT-RXN
BioPath Reaction: RXN01427
MetaNetX (MNX) Equation: MNXR7299
RHEA: 14109;14110;14111;14112
KEGG Reaction: R01251
- L-Glutamate + Acetyl-CoA -> H+ + CoA + N-Acetyl-L-glutamate in the cytosol. N-acetylglutamate synthase (EC 2.3.1.1), no gene assigned. BioCyc: META:N-ACETYLTRANSFER-RXN
BioPath Reaction: RXN00418
MetaNetX (MNX) Equation: MNXR30582
KEGG Reaction: R00259
RHEA: 24292;24293;24294;24295
UniPathway Reaction: UCR00259;UER00106
- ATP + L-Glutamate -> ADP + L-Glutamate 5-phosphate in the cytosol. Glutamate 5-kinase (EC 2.7.2.11), encoded by lcl_NC_013198_1_prot_WP_005698939_1_2304. BioCyc: META:GLUTKIN-RXN
BioPath Reaction: RXN00674
MetaNetX (MNX) Equation: MNXR32778
KEGG Reaction: R00239
RHEA: 14877;14878;14879;14880
UniPathway Reaction: UCR00239;UER00359
- H+ + NADPH + L-Glutamate 5-phosphate -> Phosphate + NADP+ + L-Glutamate 5-semialdehyde in the cytosol. Glutamate-5-semialdehyde dehydrogenase (EC 1.2.1.41), encoded by lcl_NC_013198_1_prot_WP_014570059_1_2303. BioCyc: META:GLUTSEMIALDEHYDROG-RXN
BioPath Reaction: RXN00224
MetaNetX (MNX) Equation: MNXR2454
KEGG Reaction: R03313
RHEA: 19541;19542;19543;19544
UniPathway Reaction: UCR03313;UER00360
- H+ + S-Adenosyl-L-methionine -> CO2 + S-Adenosylmethioninamine in the cytosol. Adenosylmethionine decarboxylase (EC 4.1.1.50), no gene assigned. BioCyc: META:SAMDECARB-RXN
MetaNetX (MNX) Equation: MNXR484
KEGG Reaction: R00178
RHEA: 15981;15982;15983;15984
UniPathway Reaction: UCR00178;UER00451
- 2 ATP + H2O + Bicarbonate + L-Glutamine -> 2 ADP + L-Glutamate + Phosphate + 2 H+ + Carbamoyl phosphate in the cytosol. Carbamoyl-phosphate synthase (glutamine-hydrolysing) (EC 6.3.5.5), encoded by lcl_NC_013198_1_prot_WP_005685853_1_1416 and lcl_NC_013198_1_prot_WP_005689380_1_1417. BioCyc: META:CARBPSYN-RXN
MetaNetX (MNX) Equation: MNXR33037
KEGG Reaction: R00575
RHEA: 18633;18634;18635;18636
UniPathway Reaction: UCR00575;UER00115;UER00171
- H2O + NAD+ + Succinic semialdehyde -> 2 H+ + NADH + Succinate in the cytosol. Succinate-semialdehyde dehydrogenase (NAD) (EC 1.2.1.24), encoded by lcl_NC_013198_1_prot_WP_005688087_1_2227. BioCyc: META:SUCCINATE-SEMIALDEHYDE-DEHYDROGENASE-RXN
BioPath Reaction: RXN00989
MetaNetX (MNX) Equation: MNXR4909
KEGG Reaction: R00713
RHEA: 13217;13218;13219;13220
UniPathway Reaction: UCR00713;UER01003
- H2O + NADP+ + Succinic semialdehyde -> 2 H+ + NADPH + Succinate in the cytosol. Succinate-semialdehyde dehydrogenase (NADP) (EC 1.2.1.79), encoded by lcl_NC_013198_1_prot_WP_005688087_1_2227. BioCyc: META:RXN0-5293;META:SUCCSEMIALDDEHYDROG-RXN
BioPath Reaction: RXN01513
MetaNetX (MNX) Equation: MNXR4910
KEGG Reaction: R00714
RHEA: 13213;13214;13215;13216
UniPathway Reaction: UCR00714;UER01004